A KEGG organism pathway
Organism: Nicotiana attenuata (coyote tobacco) (Eukaryotes > Plants > Eudicots > Nightshade family) (part 4 of 14)
Genes are placed on KEGG's reference pathway by orthology. The organism may not use every step.

Reaction sequence 23
Step 6: LL-2,6-Diaminoheptanedioate <=> meso-2,6-Diaminoheptanedioate (R02735, EC 5.1.1.7). Catalysed by diaminopimelate epimerase: 109214598.
Step 7: meso-2,6-Diaminoheptanedioate <=> L-Lysine. meso-2,6-Diaminoheptanedioate <=> L-Lysine + CO2 (R00451, EC 4.1.1.20). Catalysed by diaminopimelate decarboxylase: 109223429, 109229674.

Reaction sequence 24
Step 1: ADP <=> dADP. dADP + Thioredoxin disulfide + H2O <=> Thioredoxin + ADP (R02017, EC 1.17.4.1). Catalysed by ribonucleoside-diphosphate reductase subunit M1: 109238566, 109242226; ribonucleoside-diphosphate reductase subunit M2: 109208108.
Step 2: dADP <=> dATP. ATP + dADP <=> ADP + dATP (R01137, EC 2.7.4.6). Catalysed by nucleoside-diphosphate kinase: 109214531, 109224375, 109225672, 109237437, 109239259, 109243945.
Step 3: New starting compound: GDP <=> dGDP. dGDP + Thioredoxin disulfide + H2O <=> GDP + Thioredoxin (R02019, EC 1.17.4.1). Catalysed by ribonucleoside-diphosphate reductase subunit M1: 109238566, 109242226; ribonucleoside-diphosphate reductase subunit M2: 109208108.
Step 4: dGDP <=> dGTP. ATP + dGDP <=> ADP + dGTP (R01857, EC 2.7.4.6). Catalysed by nucleoside-diphosphate kinase: 109214531, 109224375, 109225672, 109237437, 109239259, 109243945.
Step 5: New starting compound: CDP <=> dCDP. dCDP + Thioredoxin disulfide + H2O <=> Thioredoxin + CDP (R02024, EC 1.17.4.1). Catalysed by ribonucleoside-diphosphate reductase subunit M1: 109238566, 109242226; ribonucleoside-diphosphate reductase subunit M2: 109208108.
Step 6: dCDP <=> dCTP. ATP + dCDP <=> ADP + dCTP (R02326, EC 2.7.4.6). Catalysed by nucleoside-diphosphate kinase: 109214531, 109224375, 109225672, 109237437, 109239259, 109243945.
Step 7: New starting compound: UDP <=> dUDP. dUDP + Thioredoxin disulfide + H2O <=> Thioredoxin + UDP (R02018, EC 1.17.4.1). Catalysed by ribonucleoside-diphosphate reductase subunit M1: 109238566, 109242226; ribonucleoside-diphosphate reductase subunit M2: 109208108.
Step 8: dUDP <=> dUTP. ATP + dUDP <=> ADP + dUTP (R02331, EC 2.7.4.6). Catalysed by nucleoside-diphosphate kinase: 109214531, 109224375, 109225672, 109237437, 109239259, 109243945.

Reaction sequence 25
Step 1: D-Fructose 6-phosphate <=> D-Mannose 6-phosphate. D-Mannose 6-phosphate <=> D-Fructose 6-phosphate (R00772, EC 5.3.1.8). Catalysed by mannose-6-phosphate isomerase: 109224778, 109228597, 109239584.
Step 2: D-Mannose 6-phosphate <=> D-Mannose 1-phosphate (R01818, EC 5.4.2.8). Catalysed by phosphomannomutase: 109214808, 109218490.
Step 3: D-Mannose 1-phosphate <=> GDP-mannose. GTP + D-Mannose 1-phosphate <=> Diphosphate + GDP-mannose (R00885, EC 2.7.7.13). Catalysed by mannose-1-phosphate guanylyltransferase: 109227518, 109229466, 109231009, 109236531, 109238571.
Step 4: GDP-mannose <=> GDP-L-galactose (R00889, EC 5.1.3.18). Catalysed by GDP-D-mannose 3', 5'-epimerase: 109210224, 109220842.
Step 5: GDP-L-galactose <=> beta-L-Galactose 1-phosphate. GDP-L-galactose + D-Mannose 1-phosphate <=> beta-L-Galactose 1-phosphate + GDP-mannose (R07678, EC 2.7.7.69). Catalysed by GDP-L-galactose phosphorylase: 109207148, 109211106.
Step 6: beta-L-Galactose 1-phosphate <=> L-Galactose. beta-L-Galactose 1-phosphate + H2O <=> L-Galactose + Orthophosphate (R07674, EC 3.1.3.93). Catalysed by inositol-phosphate phosphatase / L-galactose 1-phosphate phosphatase: 109207069, 109242737; inositol-phosphate phosphatase / L-galactose 1-phosphate phosphatase / histidinol-phosphatase: 109209275, 109213673, 109214303.
Step 7: L-Galactose <=> L-Galactono-1,4-lactone. L-Galactose + NAD+ <=> L-Galactono-1,4-lactone + NADH + H+ (R07675, EC 1.1.1.316). Catalysed by L-galactose dehydrogenase: 109213589.
Step 8: L-Galactono-1,4-lactone <=> Ascorbate. L-Galactono-1,4-lactone + 2 Ferricytochrome c <=> Ascorbate + 2 Ferrocytochrome c + 2 H+ (R00640, EC 1.3.2.3). Catalysed by L-galactono-1,4-lactone dehydrogenase: 109233051.

Reaction sequence 26
Step 1: Geranylgeranyl diphosphate <=> ent-Copalyl diphosphate (R02068, EC 5.5.1.13). Catalysed by ent-copalyl diphosphate synthase: 109211878, 109217158.
Step 2: ent-Copalyl diphosphate <=> ent-Kaurene. ent-Copalyl diphosphate <=> ent-Kaurene + Diphosphate (R05092, EC 4.2.3.19). Catalysed by ent-kaurene synthase: 109234174.
Step 3: ent-Kaurene <=> Kaur-16-en-18-ol. ent-Kaurene + [Reduced NADPH---hemoprotein reductase] + Oxygen <=> Kaur-16-en-18-ol + [Oxidized NADPH---hemoprotein reductase] + H2O (R06291, EC 1.14.14.86). Catalysed by ent-kaurene oxidase: 109224931.
Step 4: Kaur-16-en-18-ol <=> Kaur-16-en-18-al. Kaur-16-en-18-ol + [Reduced NADPH---hemoprotein reductase] + Oxygen <=> Kaur-16-en-18-al + [Oxidized NADPH---hemoprotein reductase] + 2 H2O (R06292, EC 1.14.14.86). Catalysed by ent-kaurene oxidase: 109224931.
Step 5: Kaur-16-en-18-al <=> Kaur-16-en-18-oic acid. Kaur-16-en-18-al + [Reduced NADPH---hemoprotein reductase] + Oxygen <=> Kaur-16-en-18-oic acid + [Oxidized NADPH---hemoprotein reductase] + H2O (R06293, EC 1.14.14.86). Catalysed by ent-kaurene oxidase: 109224931.
Step 6: Kaur-16-en-18-oic acid <=> ent-7alpha-Hydroxykaur-16-en-19-oic acid. Kaur-16-en-18-oic acid + [Reduced NADPH---hemoprotein reductase] + Oxygen <=> ent-7alpha-Hydroxykaur-16-en-19-oic acid + [Oxidized NADPH---hemoprotein reductase] + H2O (R06294, EC 1.14.14.107). Catalysed by ent-kaurenoic acid monooxygenase: 109231433.
Step 7: ent-7alpha-Hydroxykaur-16-en-19-oic acid <=> Gibberellin A12 aldehyde. ent-7alpha-Hydroxykaur-16-en-19-oic acid + [Reduced NADPH---hemoprotein reductase] + Oxygen <=> Gibberellin A12 aldehyde + [Oxidized NADPH---hemoprotein reductase] + 2 H2O (R06295, EC 1.14.14.107). Catalysed by ent-kaurenoic acid monooxygenase: 109231433.
Step 8: Gibberellin A12 aldehyde <=> Gibberellin A12. Gibberellin A12 aldehyde + [Reduced NADPH---hemoprotein reductase] + Oxygen <=> Gibberellin A12 + [Oxidized NADPH---hemoprotein reductase] + H2O (R06297, EC 1.14.14.107). Catalysed by ent-kaurenoic acid monooxygenase: 109231433.

Reaction sequence 27
Step 1: Gibberellin A12 <=> Gibberellin A15 open lactone. Gibberellin A12 + 2-Oxoglutarate + Oxygen <=> Gibberellin A15 open lactone + Succinate + CO2 (R06322, EC 1.14.11.12). Catalysed by gibberellin-44 dioxygenase: 109206792, 109237669, 109241598.
Step 2: Gibberellin A15 open lactone <=> Gibberellin A24. Gibberellin A15 open lactone + 2-Oxoglutarate + Oxygen <=> Gibberellin A24 + Succinate + CO2 + H2O (R06323, EC 1.14.11.12). Catalysed by gibberellin-44 dioxygenase: 109206792, 109237669, 109241598.
Step 3: Gibberellin A24 <=> Gibberellin A9. Gibberellin A24 <=> Gibberellin A9 + CO2 (R06326, EC 1.14.11.12). Catalysed by gibberellin-44 dioxygenase: 109206792, 109237669, 109241598.
Step 4: Gibberellin A9 <=> Gibberellin A4. Gibberellin A9 + 2-Oxoglutarate + Oxygen <=> Gibberellin A4 + Succinate + CO2 (R06336, EC 1.14.11.15). Catalysed by gibberellin 3beta-dioxygenase: 109214750, 109228365.
Step 5: New starting compound: Gibberellin A53 <=> Gibberellin A44 diacid. Gibberellin A53 + 2-Oxoglutarate + Oxygen <=> Gibberellin A44 diacid + Succinate + CO2 (R05097, EC 1.14.11.12). Catalysed by gibberellin-44 dioxygenase: 109206792, 109237669, 109241598.
Step 6: Gibberellin A44 diacid <=> Gibberellin A19. Gibberellin A44 diacid + 2-Oxoglutarate + Oxygen <=> Gibberellin A19 + Succinate + CO2 + H2O (R03806, EC 1.14.11.12). Catalysed by gibberellin-44 dioxygenase: 109206792, 109237669, 109241598.
Step 7: Gibberellin A19 <=> Gibberellin A20. Gibberellin A19 + 2 2-Oxoglutarate + 2 Oxygen <=> Gibberellin A20 + 3 CO2 + 2 Succinate + H2O (R03807, EC 1.14.11.12). Catalysed by gibberellin-44 dioxygenase: 109206792, 109237669, 109241598.
Step 8: Gibberellin A20 <=> Gibberellin A1. Gibberellin A20 + 2-Oxoglutarate + Oxygen <=> Gibberellin A1 + Succinate + CO2 (R03009, EC 1.14.11.15). Catalysed by gibberellin 3beta-dioxygenase: 109214750, 109228365.

Reaction sequence 28
Step 1: Phosphoenolpyruvate + D-Erythrose 4-phosphate <=> 2-Dehydro-3-deoxy-D-arabino-heptonate 7-phosphate. Phosphoenolpyruvate + D-Erythrose 4-phosphate + H2O <=> 2-Dehydro-3-deoxy-D-arabino-heptonate 7-phosphate + Orthophosphate (R01826, EC 2.5.1.54). Catalysed by 3-deoxy-7-phosphoheptulonate synthase: 109209310, 109209916, 109210875, 109238299.
Step 2: 2-Dehydro-3-deoxy-D-arabino-heptonate 7-phosphate <=> 3-Dehydroquinate. 2-Dehydro-3-deoxy-D-arabino-heptonate 7-phosphate <=> 3-Dehydroquinate + Orthophosphate (R03083, EC 4.2.3.4). Catalysed by 3-dehydroquinate synthase: 109218958.
Step 3: 3-Dehydroquinate <=> 3-Dehydroshikimate. 3-Dehydroquinate <=> 3-Dehydroshikimate + H2O (R03084, EC 4.2.1.10). Catalysed by 3-dehydroquinate dehydratase / shikimate dehydrogenase: 109212258, 109213114, 109227526, 109232305.
Step 4: 3-Dehydroshikimate <=> Shikimate. Shikimate + NADP+ <=> 3-Dehydroshikimate + NADPH + H+ (R02413, EC 1.1.1.25). Catalysed by 3-dehydroquinate dehydratase / shikimate dehydrogenase: 109212258, 109213114, 109227526, 109232305.
Step 5: Shikimate <=> Shikimate 3-phosphate. ATP + Shikimate <=> ADP + Shikimate 3-phosphate (R02412, EC 2.7.1.71). Catalysed by shikimate kinase: 109235557.
Step 6: Shikimate 3-phosphate <=> 5-O-(1-Carboxyvinyl)-3-phosphoshikimate. Phosphoenolpyruvate + Shikimate 3-phosphate <=> Orthophosphate + 5-O-(1-Carboxyvinyl)-3-phosphoshikimate (R03460, EC 2.5.1.19). Catalysed by 3-phosphoshikimate 1-carboxyvinyltransferase: 109224880, 109236765.
Step 7: 5-O-(1-Carboxyvinyl)-3-phosphoshikimate <=> Chorismate. 5-O-(1-Carboxyvinyl)-3-phosphoshikimate <=> Chorismate + Orthophosphate (R01714, EC 4.2.3.5). Catalysed by chorismate synthase: 109211858.

Reaction sequence 29 (genes listed for only part of it)
Step 1: Campesterol <=> 22alpha-Hydroxy-campesterol. Campesterol + Oxygen + [Reduced NADPH---hemoprotein reductase] <=> 22alpha-Hydroxy-campesterol + [Oxidized NADPH---hemoprotein reductase] + H2O (R07445, EC 1.14.14.178). Catalysed by steroid 22S-hydroxylase: 109210801; steroid 22S-hydroxylase: 109207893, 109217467, 109221822.
Step 2: 22alpha-Hydroxy-campesterol <=> (22S)-22-Hydroxycampest-4-en-3-one. 22alpha-Hydroxy-campesterol + [Reduced NADPH---hemoprotein reductase] + Oxygen <=> (22S)-22-Hydroxycampest-4-en-3-one + [Oxidized NADPH---hemoprotein reductase] + 2 H2O (R07446, EC 1.14.19.79). Catalysed by 3beta,22alpha-dihydroxysteroid 3-dehydrogenase: 109234452.
Step 3: (22S)-22-Hydroxycampest-4-en-3-one <=> 22alpha-Hydroxy-5alpha-campestan-3-one. (22S)-22-Hydroxycampest-4-en-3-one + NADPH + H+ <=> 22alpha-Hydroxy-5alpha-campestan-3-one + NADP+ (R07447, EC 1.3.1.22). Catalysed by steroid 5-alpha-reductase: 109210401, 109220145.
Step 4: 22alpha-Hydroxy-5alpha-campestan-3-one <=> 3-Dehydro-6-deoxoteasterone. 22alpha-Hydroxy-5alpha-campestan-3-one + [Reduced NADPH---hemoprotein reductase] + Oxygen <=> 3-Dehydro-6-deoxoteasterone + [Oxidized NADPH---hemoprotein reductase] + H2O (R07791, EC 1.14.14.147). Catalysed by 3-epi-6-deoxocathasterone 23-monooxygenase: 109210485; 3-epi-6-deoxocathasterone 23-monooxygenase: 109231818.
Step 5: 3-Dehydro-6-deoxoteasterone <=> 6-Deoxotyphasterol. Reaction R07473. No gene is listed for this step.
Step 6: 6-Deoxotyphasterol <=> 6-Deoxocastasterone. 6-Deoxotyphasterol + NADPH + H+ + Oxygen <=> 6-Deoxocastasterone + NADP+ + H2O (R07474, EC 1.14.-.-). Catalysed by typhasterol/6-deoxotyphasterol 2alpha-hydroxylase: 109234025.
Step 7: 6-Deoxocastasterone <=> 6alpha-Hydroxycastasterone. 6-Deoxocastasterone + Oxygen + [Reduced NADPH---hemoprotein reductase] <=> 6alpha-Hydroxycastasterone + H2O + [Oxidized NADPH---hemoprotein reductase] (R07450, EC 1.14.14.179). Catalysed by brassinosteroid 6-oxygenase: 109212730, 109222927.
Step 8: 6alpha-Hydroxycastasterone <=> Castasterone. 6alpha-Hydroxycastasterone + Oxygen + [Reduced NADPH---hemoprotein reductase] <=> Castasterone + 2 H2O + [Oxidized NADPH---hemoprotein reductase] (R07451, EC 1.14.14.179). Catalysed by brassinosteroid 6-oxygenase: 109212730, 109222927.

Reaction sequence 30
Step 1: Acetyl-CoA <=> Acetoacetyl-CoA. Reaction R00238 (109205684, 109211968, 109228626, 109220668, 109220781), as in step 28 of reaction sequence 2.
Step 2: Acetoacetyl-CoA + Acetyl-CoA <=> (S)-3-Hydroxy-3-methylglutaryl-CoA. (S)-3-Hydroxy-3-methylglutaryl-CoA + CoA <=> Acetyl-CoA + H2O + Acetoacetyl-CoA (R01978, EC 2.3.3.10). Catalysed by hydroxymethylglutaryl-CoA synthase: 109207029, 109207239, 109238404.
Step 3: (S)-3-Hydroxy-3-methylglutaryl-CoA <=> (R)-Mevalonate. (R)-Mevalonate + CoA + 2 NADP+ <=> (S)-3-Hydroxy-3-methylglutaryl-CoA + 2 NADPH + 2 H+ (R02082, EC 1.1.1.34). Catalysed by hydroxymethylglutaryl-CoA reductase (NADPH): 109212119, 109212162, 109214780.
Step 4: (R)-Mevalonate <=> (R)-5-Phosphomevalonate. ATP + (R)-Mevalonate <=> ADP + (R)-5-Phosphomevalonate (R02245, EC 2.7.1.36). Catalysed by mevalonate kinase: 109208757, 109209353.
Step 5: (R)-5-Phosphomevalonate <=> (R)-5-Diphosphomevalonate. ATP + (R)-5-Phosphomevalonate <=> ADP + (R)-5-Diphosphomevalonate (R03245, EC 2.7.4.2). Catalysed by phosphomevalonate kinase: 109227211.
Step 6: (R)-5-Diphosphomevalonate <=> Isopentenyl diphosphate. ATP + (R)-5-Diphosphomevalonate <=> ADP + Orthophosphate + Isopentenyl diphosphate + CO2 (R01121, EC 4.1.1.33). Catalysed by diphosphomevalonate decarboxylase: 109211711, 109219818.
Step 7: Isopentenyl diphosphate <=> Dimethylallyl diphosphate. Reaction R01123 (109212068, 109225470), as in step 8 of reaction sequence 22.

Reaction sequence 31
Step 1: Chorismate <=> Anthranilate. Chorismate + Ammonia <=> Anthranilate + Pyruvate + H2O (R00985, EC 4.1.3.27). Catalysed by anthranilate synthase component I: 109209573, 109214368; anthranilate synthase component II: 109226452. Alternatively: Chorismate + L-Glutamine <=> Anthranilate + Pyruvate + L-Glutamate (R00986, EC 4.1.3.27). Catalysed by anthranilate synthase component I: 109209573, 109214368; anthranilate synthase component II: 109226452.
Step 2: Anthranilate <=> N-(5-Phospho-D-ribosyl)anthranilate. N-(5-Phospho-D-ribosyl)anthranilate + Diphosphate <=> Anthranilate + 5-Phospho-alpha-D-ribose 1-diphosphate (R01073, EC 2.4.2.18). Catalysed by anthranilate phosphoribosyltransferase: 109226991, 109232226.
Step 3: N-(5-Phospho-D-ribosyl)anthranilate <=> 1-(2-Carboxyphenylamino)-1-deoxy-D-ribulose 5-phosphate (R03509, EC 5.3.1.24). Catalysed by phosphoribosylanthranilate isomerase: 109235502, 109238136.
Step 4: 1-(2-Carboxyphenylamino)-1-deoxy-D-ribulose 5-phosphate <=> Indoleglycerol phosphate. 1-(2-Carboxyphenylamino)-1-deoxy-D-ribulose 5-phosphate <=> Indoleglycerol phosphate + CO2 + H2O (R03508, EC 4.1.1.48). Catalysed by indole-3-glycerol phosphate synthase: 109211898, 109223346.
Step 5: Indoleglycerol phosphate <=> L-Tryptophan. L-Serine + Indoleglycerol phosphate <=> L-Tryptophan + D-Glyceraldehyde 3-phosphate + H2O (R02722, EC 4.2.1.20). Catalysed by tryptophan synthase alpha chain: 109236920, 109237737; tryptophan synthase beta chain: 109231802, 109237185; tryptophan synthase beta chain: 109211389.

Reaction sequence 32
Step 1: L-Glutamate <=> N-Acetyl-L-glutamate. Acetyl-CoA + L-Glutamate <=> CoA + N-Acetyl-L-glutamate (R00259, EC 2.3.1.1). Catalysed by glutamate N-acetyltransferase / amino-acid N-acetyltransferase: 109229522; amino-acid N-acetyltransferase: 109209498, 109211194.
Step 2: N-Acetyl-L-glutamate <=> N-Acetyl-L-glutamate 5-phosphate. ATP + N-Acetyl-L-glutamate <=> ADP + N-Acetyl-L-glutamate 5-phosphate (R02649, EC 2.7.2.8). Catalysed by acetylglutamate kinase: 109210538.
Step 3: N-Acetyl-L-glutamate 5-phosphate <=> N-Acetyl-L-glutamate 5-semialdehyde. N-Acetyl-L-glutamate 5-semialdehyde + Orthophosphate + NADP+ <=> N-Acetyl-L-glutamate 5-phosphate + NADPH + H+ (R03443, EC 1.2.1.38). Catalysed by N-acetyl-gamma-glutamyl-phosphate reductase: 109205789.
Step 4: N-Acetyl-L-glutamate 5-semialdehyde <=> N-Acetylornithine. N-Acetylornithine + 2-Oxoglutarate <=> N-Acetyl-L-glutamate 5-semialdehyde + L-Glutamate (R02283, EC 2.6.1.11). Catalysed by acetylornithine aminotransferase: 109239531.
Step 5: N-Acetylornithine <=> L-Ornithine. N-Acetylornithine + H2O <=> Acetate + L-Ornithine (R00669, EC 3.5.1.14, 3.5.1.16). Catalysed by acetylornithine deacetylase: 109205491; aminoacylase: 109207749, 109239313. Alternatively: N-Acetylornithine + L-Glutamate <=> L-Ornithine + N-Acetyl-L-glutamate (R02282, EC 2.3.1.35). Catalysed by glutamate N-acetyltransferase / amino-acid N-acetyltransferase: 109229522.

Reaction sequence 33
Step 1: Uracil <=> 5,6-Dihydrouracil. 5,6-Dihydrouracil + NADP+ <=> Uracil + NADPH + H+ (R00978, EC 1.3.1.2). Catalysed by dihydropyrimidine dehydrogenase (NADP+): 109231263.
Step 2: 5,6-Dihydrouracil <=> 3-Ureidopropionate. 5,6-Dihydrouracil + H2O <=> 3-Ureidopropionate (R02269, EC 3.5.2.2). Catalysed by dihydropyrimidinase: 109233033.
Step 3: 3-Ureidopropionate <=> beta-Alanine. 3-Ureidopropionate + H2O <=> beta-Alanine + CO2 + Ammonia (R00905, EC 3.5.1.6). Catalysed by beta-ureidopropionase: 109234081.
Step 4: New starting compound: Thymine <=> (R)-5,6-Dihydrothymine. (R)-5,6-Dihydrothymine + NADP+ <=> Thymine + NADPH + H+ (R01415, EC 1.3.1.2). Catalysed by dihydropyrimidine dehydrogenase (NADP+): 109231263.
Step 5: (R)-5,6-Dihydrothymine <=> (R)-3-Ureidoisobutyrate. (R)-5,6-Dihydrothymine + H2O <=> (R)-3-Ureidoisobutyrate (R03055, EC 3.5.2.2). Catalysed by dihydropyrimidinase: 109233033.
Step 6: (R)-3-Ureidoisobutyrate <=> (R)-3-Amino-2-methylpropanoate. (R)-3-Ureidoisobutyrate + H2O <=> (R)-3-Amino-2-methylpropanoate + CO2 + Ammonia (R04666, EC 3.5.1.6). Catalysed by beta-ureidopropionase: 109234081.

Reaction sequence 34
Step 1: Acetyl-CoA + Oxaloacetate <=> Citrate. Reaction R00351 (109210575, 109238533), as in step 1 of reaction sequence 8.
Step 2: Citrate <=> cis-Aconitate. Reaction R01325 (109209184, 109229005, 109229331), as in step 2 of reaction sequence 8.
Step 3: cis-Aconitate <=> Isocitrate. Reaction R01900 (109209184, 109229005, 109229331), as in step 2 of reaction sequence 8.
Step 4: Isocitrate <=> Glyoxylate. Isocitrate <=> Succinate + Glyoxylate (R00479, EC 4.1.3.1). Catalysed by isocitrate/methylisocitrate lyase: 109205476, 109228739.
Step 5: Acetyl-CoA + Glyoxylate <=> (S)-Malate. (S)-Malate + CoA <=> Acetyl-CoA + H2O + Glyoxylate (R00472, EC 2.3.3.9). Catalysed by malate synthase: 109239293.
Step 6: (S)-Malate <=> Oxaloacetate. Reaction R00342 (109220558, 109221966, 109237246, 109239064, 109211238, 109211734, 109213586, 109226664, 109230769, 109232416), as in step 10 of reaction sequence 8.

Reaction sequence 35
Step 1: L-Aspartate <=> 4-Phospho-L-aspartate. Reaction R00480 (109222454, 109243291, 109216117, 109243638), as in step 1 of reaction sequence 23.
Step 2: 4-Phospho-L-aspartate <=> L-Aspartate 4-semialdehyde. Reaction R02291 (109222320, 109243293), as in step 2 of reaction sequence 23.
Step 3: L-Aspartate 4-semialdehyde <=> L-Homoserine. L-Homoserine + NAD+ <=> L-Aspartate 4-semialdehyde + NADH + H+ (R01773, EC 1.1.1.3). Catalysed by bifunctional aspartokinase / homoserine dehydrogenase 1: 109216117, 109243638. Alternatively: L-Homoserine + NADP+ <=> L-Aspartate 4-semialdehyde + NADPH + H+ (R01775, EC 1.1.1.3). Catalysed by bifunctional aspartokinase / homoserine dehydrogenase 1: 109216117, 109243638.
Step 4: L-Homoserine <=> O-Phospho-L-homoserine. ATP + L-Homoserine <=> ADP + O-Phospho-L-homoserine (R01771, EC 2.7.1.39). Catalysed by homoserine kinase: 109219828, 109225774.
Step 5: O-Phospho-L-homoserine <=> L-Threonine. O-Phospho-L-homoserine + H2O <=> L-Threonine + Orthophosphate (R01466, EC 4.2.3.1). Catalysed by threonine synthase: 109211600, 109225603, 109242252.

Reaction sequence 36
Step 1: Phosphoenolpyruvate <=> Oxaloacetate. Orthophosphate + Oxaloacetate <=> H2O + Phosphoenolpyruvate + CO2 (R00345, EC 4.1.1.31). Catalysed by phosphoenolpyruvate carboxylase: 109218126, 109226677, 109229179, 109229245, 109240245.
Step 2: Oxaloacetate <=> L-Aspartate. L-Aspartate + 2-Oxoglutarate <=> Oxaloacetate + L-Glutamate (R00355, EC 2.6.1.1). Catalysed by aspartate aminotransferase, chloroplastic: 109214188; aspartate aminotransferase, cytoplasmic: 109234188, 109241053; aspartate aminotransferase, mitochondrial: 109225049, 109233753.
Step 3: L-Aspartate <=> Oxaloacetate. Reaction R00355 (109214188, 109234188, 109241053, 109225049, 109233753), as in step 2 of reaction sequence 36.
Step 4: Oxaloacetate <=> (S)-Malate. Reaction R00342 (109220558, 109221966, 109237246, 109239064, 109211238, 109211734, 109213586, 109226664, 109230769, 109232416), as in step 10 of reaction sequence 8.
Step 5: (S)-Malate <=> Pyruvate. (S)-Malate + NAD+ <=> Pyruvate + CO2 + NADH + H+ (R00214, EC 1.1.1.39). Catalysed by malate dehydrogenase (decarboxylating): 109229152, 109237538.
Step 6: Pyruvate <=> L-Alanine. L-Alanine + 2-Oxoglutarate <=> Pyruvate + L-Glutamate (R00258, EC 2.6.1.2). Catalysed by alanine transaminase: 109214603, 109229049; glutamate--glyoxylate aminotransferase: 109209329, 109213708.
Step 7: L-Alanine <=> Pyruvate. Reaction R00258 (109214603, 109229049, 109209329, 109213708), as in step 6 of reaction sequence 36.
Step 8: Pyruvate <=> Phosphoenolpyruvate. ATP + Pyruvate + Orthophosphate <=> AMP + Phosphoenolpyruvate + Diphosphate (R00206, EC 2.7.9.1). Catalysed by pyruvate, orthophosphate dikinase: 109237988.

Reaction sequence 37
Step 1: UDP <=> dUDP. Reaction R02018 (109238566, 109242226, 109208108), as in step 7 of reaction sequence 24.
Step 2: dUDP <=> dUTP. Reaction R02331 (109214531, 109224375, 109225672, 109237437, 109239259, 109243945), as in step 8 of reaction sequence 24.
Step 3: dUTP <=> dUMP. dUTP + H2O <=> dUMP + Diphosphate (R02100, EC 3.6.1.23). Catalysed by dUTP diphosphatase: 109213520, 109216177, 109225123.
Step 4: dUMP <=> dTMP. dUMP + 5,10-Methylenetetrahydrofolate <=> Dihydrofolate + dTMP (R02101, EC 2.1.1.45). Catalysed by dihydrofolate reductase / thymidylate synthase: 109223692, 109229673.
Step 5: dTMP <=> dTDP. ATP + dTMP <=> ADP + dTDP (R02094, EC 2.7.4.9). Catalysed by dTMP kinase: 109212165, 109239010.
Step 6: dTDP <=> dTTP. ATP + dTDP <=> ADP + dTTP (R02093, EC 2.7.4.6). Catalysed by nucleoside-diphosphate kinase: 109214531, 109224375, 109225672, 109237437, 109239259, 109243945.

Reaction sequence 38 (genes listed for only part of it)
Step 1: Glycine + NAD+ <=> ADP-5-ethyl-4-methylthiazole-2-carboxylate. NAD+ + Glycine + [Protein]-L-cysteine <=> ADP-5-ethyl-4-methylthiazole-2-carboxylate + Nicotinamide + [Protein]-dehydroalanine + 3 H2O (R10685, EC 2.4.2.60). Catalysed by cysteine-dependent adenosine diphosphate thiazole synthase: 109232136.
Step 2: ADP-5-ethyl-4-methylthiazole-2-carboxylate <=> 2-(2-Carboxy-4-methylthiazol-5-yl)ethyl phosphate. Reaction R10711. No gene is listed for this step.
Step 3: New starting compound: Aminoimidazole ribotide <=> 4-Amino-2-methyl-5-(phosphooxymethyl)pyrimidine. Aminoimidazole ribotide + S-Adenosyl-L-methionine <=> 4-Amino-2-methyl-5-(phosphooxymethyl)pyrimidine + 5'-Deoxyadenosine + L-Methionine + Formate + CO (R03472, EC 4.1.99.17). Catalysed by phosphomethylpyrimidine synthase: 109214341.
Step 4: 4-Amino-2-methyl-5-(phosphooxymethyl)pyrimidine <=> 4-Amino-5-hydroxymethyl-2-methylpyrimidine diphosphate. ATP + 4-Amino-2-methyl-5-(phosphooxymethyl)pyrimidine <=> ADP + 4-Amino-5-hydroxymethyl-2-methylpyrimidine diphosphate (R04509, EC 2.7.4.7). Catalysed by hydroxymethylpyrimidine kinase / phosphomethylpyrimidine kinase / thiamine-phosphate diphosphorylase: 109225987.
Step 5: 4-Amino-5-hydroxymethyl-2-methylpyrimidine diphosphate + 2-(2-Carboxy-4-methylthiazol-5-yl)ethyl phosphate <=> Thiamin monophosphate. 4-Amino-5-hydroxymethyl-2-methylpyrimidine diphosphate + 2-(2-Carboxy-4-methylthiazol-5-yl)ethyl phosphate <=> Thiamin monophosphate + Diphosphate + CO2 (R10712, EC 2.5.1.3). Catalysed by hydroxymethylpyrimidine kinase / phosphomethylpyrimidine kinase / thiamine-phosphate diphosphorylase: 109225987.
Step 6: Thiamin monophosphate <=> Thiamine. Thiamin monophosphate + H2O <=> Thiamine + Orthophosphate (R02135, EC 3.1.3.100). Catalysed by ribosome biogenesis GTPase / thiamine phosphate phosphatase: 109239268; thiamine phosphate phosphatase / amino-HMP aminohydrolase: 109208000, 109210363, 109227466.
Step 7: Thiamine <=> Thiamin diphosphate. ATP + Thiamine <=> AMP + Thiamin diphosphate (R00619, EC 2.7.6.2). Catalysed by thiamine pyrophosphokinase: 109226757, 109239081.

Reaction sequence 39
Step 1: IMP <=> Xanthosine 5'-phosphate. IMP + NAD+ + H2O <=> Xanthosine 5'-phosphate + NADH + H+ (R01130, EC 1.1.1.205). Catalysed by IMP dehydrogenase: 109212974, 109234350.
Step 2: Xanthosine 5'-phosphate <=> GMP. ATP + Xanthosine 5'-phosphate + Ammonia <=> AMP + Diphosphate + GMP (R01230, EC 6.3.5.2). Catalysed by GMP synthase (glutamine-hydrolysing): 109212588. Alternatively: ATP + Xanthosine 5'-phosphate + L-Glutamine + H2O <=> AMP + Diphosphate + GMP + L-Glutamate (R01231, EC 6.3.5.2). Catalysed by GMP synthase (glutamine-hydrolysing): 109212588.
Step 3: GMP <=> GDP. ATP + GMP <=> ADP + GDP (R00332, EC 2.7.4.8). Catalysed by guanylate kinase: 109208827, 109217036.
Step 4: GDP <=> GTP. ATP + GDP <=> ADP + GTP (R00330, EC 2.7.4.6). Catalysed by nucleoside-diphosphate kinase: 109214531, 109224375, 109225672, 109237437, 109239259, 109243945.

Reaction sequence 40
Step 1: UMP <=> UDP. ATP + UMP <=> ADP + UDP (R00158, EC 2.7.4.14, 2.7.4.22). Catalysed by uridylate kinase: 109225650; UMP-CMP kinase: 109212548, 109215550, 109240611.
Step 2: UDP <=> UTP. ATP + UDP <=> ADP + UTP (R00156, EC 2.7.4.6). Catalysed by nucleoside-diphosphate kinase: 109214531, 109224375, 109225672, 109237437, 109239259, 109243945.
Step 3: UTP <=> CTP. ATP + UTP + Ammonia <=> ADP + Orthophosphate + CTP (R00571, EC 6.3.4.2). Catalysed by CTP synthase: 109211219, 109225865, 109227165, 109237423. Alternatively: ATP + UTP + L-Glutamine + H2O <=> ADP + Orthophosphate + CTP + L-Glutamate (R00573, EC 6.3.4.2). Catalysed by CTP synthase: 109211219, 109225865, 109227165, 109237423.
Step 4: CTP <=> CDP. ATP + CDP <=> ADP + CTP (R00570, EC 2.7.4.6). Catalysed by nucleoside-diphosphate kinase: 109214531, 109224375, 109225672, 109237437, 109239259, 109243945.

Reaction sequence 41
Step 1: L-Phenylalanine <=> trans-Cinnamate. Reaction R00697 (109209019, 109212354, 109231224, 109233353), as in step 1 of reaction sequence 7.
Step 2: trans-Cinnamate <=> 4-Coumarate. Reaction R02253 (109215399, 109225492, 109229405), as in step 2 of reaction sequence 7.
Step 3: 4-Coumarate <=> p-Coumaroyl-CoA. Reaction R01616 (109208317, 109212257, 109214977, 109217669, 109218815, 109223896, 109224352, 109227440, 109235730, 109242104, 109242233), as in step 4 of reaction sequence 7.
Step 4: p-Coumaroyl-CoA <=> Naringenin chalcone. p-Coumaroyl-CoA + 3 Malonyl-CoA <=> Naringenin chalcone + 4 CoA + 3 CO2 (R01613, EC 2.3.1.74). Catalysed by chalcone synthase: 109207770, 109212385, 109215849, 109224243, 109227353.
Step 5: Naringenin chalcone <=> Naringenin. Naringenin <=> Naringenin chalcone (R02446, EC 5.5.1.6). Catalysed by chalcone isomerase: 109235542, 109238661.

Reaction sequence 42
Step 1: L-Tyrosine <=> 3-(4-Hydroxyphenyl)pyruvate. L-Tyrosine + 2-Oxoglutarate <=> 3-(4-Hydroxyphenyl)pyruvate + L-Glutamate (R00734, EC 2.6.1.1, 2.6.1.5, 2.6.1.9). Catalysed by aspartate aminotransferase, chloroplastic: 109214188; tyrosine aminotransferase: 109221888, 109223541, 109227275, 109227276, 109230869, 109239085, 109240631; histidinol-phosphate aminotransferase: 109219117, 109243340; aspartate aminotransferase, cytoplasmic: 109234188, 109241053; aspartate aminotransferase, mitochondrial: 109225049, 109233753; bifunctional aspartate aminotransferase and glutamate/aspartate-prephenate aminotransferase: 109237300.
Step 2: 3-(4-Hydroxyphenyl)pyruvate <=> Homogentisate. 3-(4-Hydroxyphenyl)pyruvate + Oxygen <=> Homogentisate + CO2 (R02521, EC 1.13.11.27). Catalysed by 4-hydroxyphenylpyruvate dioxygenase: 109229615.
Step 3: Homogentisate <=> 4-Maleylacetoacetate. Homogentisate + Oxygen <=> 4-Maleylacetoacetate (R02519, EC 1.13.11.5). Catalysed by homogentisate 1,2-dioxygenase: 109239739.
Step 4: 4-Maleylacetoacetate <=> 4-Fumarylacetoacetate (R03181, EC 5.2.1.2). Catalysed by maleylacetoacetate isomerase: 109211812, 109223109.
Step 5: 4-Fumarylacetoacetate <=> Acetoacetate + Fumarate. Acetoacetate + Fumarate <=> 4-Fumarylacetoacetate + H2O (R01364, EC 3.7.1.2). Catalysed by fumarylacetoacetase: 109217508.

Reaction sequence 43
Step 1: L-Aspartate <=> Iminoaspartate. L-Aspartate + Oxygen <=> Iminoaspartate + Hydrogen peroxide (R00481, EC 1.4.3.16). Catalysed by L-aspartate oxidase: 109214706, 109236781.

The pathway described above: Metabolic pathways - Nicotiana attenuata (coyote tobacco)
KEGG pathway nau01100
